Pathway: Styrene degradation - Sulfitobacter sp. JL08
KEGG pathway suli00643
Organism: Sulfitobacter sp. JL08 (Prokaryotes > Bacteria > Alphaproteobacteria > Sulfitobacter)
Genes are placed on KEGG's reference pathway by orthology. The organism may not use every step.
Class: Metabolism > Xenobiotics biodegradation and metabolism

Reactions
  Homogentisate => 4-Maleylacetoacetate. Homogentisate + Oxygen <=> 4-Maleylacetoacetate (R02519, EC 1.13.11.5). Catalysed by homogentisate 1,2-dioxygenase: C1J05_01795.
  4-Fumarylacetoacetate => Fumarate + Acetoacetate. Acetoacetate + Fumarate <=> 4-Fumarylacetoacetate + H2O (R01364, EC 3.7.1.2). Catalysed by fumarylacetoacetase: fahA (C1J05_01790).
  Acrylonitrile => Acrylamide. Acrylamide <=> Acrylonitrile + H2O (R05379, EC 4.2.1.84). Catalysed by nitrile hydratase subunit alpha: nthA (C1J05_05460); nitrile hydratase subunit beta: nthB (C1J05_05465).
  Acrylamide => Acrylic acid. Acrylic acid + Ammonia <=> Acrylamide + H2O (R05551, EC 3.5.1.4). Catalysed by amidase: C1J05_12745, C1J05_00145.
  3-Vinylcatechol => 2-Hydroxy-6-oxoocta-2,4,7-trienoate. 3-Vinylcatechol + Oxygen <=> 2-Hydroxy-6-oxoocta-2,4,7-trienoate (R05404, EC 1.13.11.2). Catalysed by catechol 2,3-dioxygenase: C1J05_17935.
  Phenylacetonitrile => 2-Phenylacetamide. Phenylacetonitrile + H2O <=> 2-Phenylacetamide (R07854, EC 4.2.1.84). Catalysed by nitrile hydratase subunit alpha: nthA; nitrile hydratase subunit beta: nthB.
  2-Phenylacetamide => Phenylacetic acid. 2-Phenylacetamide + H2O <=> Phenylacetic acid + Ammonia (R02540, EC 3.5.1.4). Catalysed by amidase: C1J05_12745, C1J05_00145.
